Glycine, serine and threonine metabolism in Lactobacillus iners SPIN 1401G
Subsystem of Lactobacillus iners SPIN 1401G (Tjmoutinho/Lactobacillus), a genome-scale metabolic model of Lactobacillus iners SPIN 1401G. It holds 7 reactions and 4 genes.
The model file names no subsystems; reactions are grouped by the subsystem or pathway that their identifiers have in BiGG, VMH, KEGG or MetaCyc, so a group may be only a fragment of its pathway.

- L-Serine -> NH3 + Pyruvate in the cytosol. L-serine ammonia-lyase (EC 4.2.1.13, 4.3.1.17, 4.3.1.19), encoded by 879295_._3_._peg_._1192 and 879295_._3_._peg_._1193.
- ATP + Glycerate <-> ADP + H+ + 3-Phosphoglycerate in the cytosol. ATP:(R)-glycerate 3-phosphotransferase (EC 2.7.1.31), encoded by 879295_._3_._peg_._654.
- NADP + Choline <-> NADPH + H+ + Betaine aldehyde in the cytosol. rxn12191 (EC 1.1.1.-, 1.1.1.1), encoded by 879295_._3_._peg_._292.
- NAD + Choline <-> NADH + H+ + Betaine aldehyde in the cytosol. choline dehydrogenase (EC 1.1.1.1), encoded by 879295_._3_._peg_._292.
- Homocysteine + BET -> L-Methionine + Dimethylglycine in the cytosol. Trimethylaminoacetate:L-homosysteine S-methyltransferase (EC 2.1.1.5), no gene assigned.
- L-Serine + Tetrahydrofolate -> H2O + Glycine + 5-10-Methylenetetrahydrofolate in the cytosol. 5,10-Methylenetetrahydrofolate:glycine hydroxymethyltransferase (EC 2.1.2.1), no gene assigned.
- S-Adenosyl-homocysteine + H+ + Sarcosine -> S-Adenosyl-L-methionine + Glycine in the cytosol. S-Adenosyl-L-methionine:glycine N-methyltransferase (EC 2.1.1.156, 2.1.1.162, 2.1.1.20), no gene assigned.